# De Novo Triacylglycerol Biosynthesis TG(i-19:0/i-21:0/a-21:0) (SMP0039765, PW040669)

Organism: Homo sapiens
Category: Metabolite Pathway / Metabolic

## Description
A triglyceride (TG, triacylglycerol, TAG, or triacylglyceride) is an ester derived from glycerol and three fatty acids. Triglycerides are the main constituents of body fat in humans and other animals, as well as vegetable fat. They are also present in the blood to enable the bidirectional transference of adipose fat and blood glucose from the liver, and are a major component of human skin oils. (Wikipedia) De novo biosynthesis of triglycerides is also known as the phosphatidic acid pathway, and it is mainly associated with the liver and adipose tissue. All membrane-localized enzymes are coloured dark green in the image. First, dihydroxyacetone phosphate (or glycerone phosphate) from glycolysis is used by the cytosolic enzyme glycerol-3-phosphate dehydrogenase [NAD(+)] to synthesize sn-glycerol 3-phosphate. Second, the mitochondrial outer membrane enzyme glycerol-3-phosphate acyltransferase esterifies an acyl-group to the sn-1 position of sn-glycerol 3-phosphate to form 1-acyl-sn-glycerol 3-phosphate (lysophosphatidic acid or LPA). The next three steps are localized to the endoplasmic reticulum membrane. The enzyme 1-acyl-sn-glycerol-3-phosphate acyltransferase converts LPA into phosphatidic acid (1,2-diacyl-sn-glycerol 3-phosphate) by esterifying an acyl-group to the sn-2 position of the glycerol backbone. Next, magnesium-dependent phosphatidate phosphatase catalyzes the conversion of phosphatidic acid into diacylglycerol. Last, the enzyme diacylglycerol O-acyltransferase synthesizes triacylglycerol from diacylglycerol and a fatty acyl-CoA.

## Steps
1. NADH + Dihydroxyacetone phosphate + Hydrogen Ion => NAD + Glycerol 3-phosphate; enzyme: Glycerol-3-phosphate dehydrogenase [NAD(+)], cytoplasmic (GPD1)
2. Isononadecanoyl-CoA + Glycerol 3-phosphate => Coenzyme A + LPA(i-19:0/0:0); enzyme: Glycerol-3-phosphate acyltransferase 1, mitochondrial (GPAM)
3. LPA(i-19:0/0:0) + Isoheneicosanoyl-CoA => Coenzyme A + PA(i-19:0/i-21:0); enzyme: 1-acyl-sn-glycerol-3-phosphate acyltransferase alpha (AGPAT1)
4. PA(i-19:0/i-21:0) + Water => DG(i-19:0/i-21:0/0:0) + Phosphate; enzyme: Phosphatidate phosphatase LPIN1 (LPIN1)
5. DG(i-19:0/i-21:0/0:0) + Anteisoheneicosanoyl-CoA => Coenzyme A + TG(i-19:0/i-21:0/a-21:0); enzyme: Diacylglycerol O-acyltransferase 1 (DGAT1)

## Linked pathways
Glycolysis via Dihydroxyacetone phosphate

## Proteins
Glycerol-3-phosphate acyltransferase 1, mitochondrial (GPAM, Q9HCL2); Glycerol-3-phosphate dehydrogenase [NAD(+)], cytoplasmic (GPD1, P21695); 1-acyl-sn-glycerol-3-phosphate acyltransferase alpha (AGPAT1, Q99943); Diacylglycerol O-acyltransferase 1 (DGAT1, O75907); Phosphatidate phosphatase LPIN1 (LPIN1, Q14693)

## Metabolites
Anteisoheneicosanoyl-CoA; Coenzyme A; DG(i-19:0/i-21:0/0:0); Dihydroxyacetone phosphate; Glycerol 3-phosphate; Hydrogen Ion; Isoheneicosanoyl-CoA; Isononadecanoyl-CoA; LPA(i-19:0/0:0); NAD; NADH; PA(i-19:0/i-21:0); Phosphate; TG(i-19:0/i-21:0/a-21:0); Water

## References
PMID 18238778, PMID 21873652, PMID 16214399, PMID 8944226, PMID 24549054, PMID 7772607, PMID 14702039, PMID 17974005